Cardiolipin Biosynthesis CL(15:0/i-16:0/a-17:0/i-22:0) (SMP0205259)

Organism: Homo sapiens
Category: Metabolic

Description
Cardiolipin (CL) is an important component of the inner mitochondrial membrane where it constitutes about 20% of the total lipid composition. It is essential for the optimal function of numerous enzymes that are involved in mitochondrial energy metabolism (Wikipedia). Cardiolipin biosynthesis occurs mainly in the mitochondria, but there also exists an alternative synthesis route for CDP-diacylglycerol that takes place in the endoplasmic reticulum. This second route may supplement this pathway. All membrane-localized enzymes are coloured dark green in the image. First, dihydroxyacetone phosphate (or glycerone phosphate) from glycolysis is used by the cytosolic enzyme glycerol-3-phosphate dehydrogenase [NAD(+)] to synthesize sn-glycerol 3-phosphate. Second, the mitochondrial outer membrane enzyme glycerol-3-phosphate acyltransferase esterifies an acyl-group to the sn-1 position of sn-glycerol 3-phosphate to form 1-acyl-sn-glycerol 3-phosphate (lysophosphatidic acid or LPA). Third, the enzyme 1-acyl-sn-glycerol-3-phosphate acyltransferase converts LPA into phosphatidic acid (PA or 1,2-diacyl-sn-glycerol 3-phosphate) by esterifying an acyl-group to the sn-2 position of the glycerol backbone. PA is then transferred to the inner mitochondrial membrane to continue cardiolipin synthesis. Fourth, magnesium-dependent phosphatidate cytidylyltransferase catalyzes the conversion of PA into CDP-diacylglycerol. Fifth, CDP-diacylglycerol--glycerol-3-phosphate 3-phosphatidyltransferase synthesizes phosphatidylglycerophosphate (PGP). Sixth, phosphatidylglycerophosphatase and protein-tyrosine phosphatase dephosphorylates PGP to form phosphatidylglycerol (PG). Last, cardiolipin synthase catalyzes the synthesis of cardiolipin by transferring a phosphatidyl group from a second CDP-diacylglycerol to PG. It requires a divalent metal cation cofactor.

Proteins
Glycerol-3-phosphate dehydrogenase [NAD(+)], cytoplasmic (GPD1, P21695); 1-Acyl-sn-glycerol-3-phosphate acyltransferase epsilon (AGPAT5, Q9NUQ2); Phosphatidate cytidylyltransferase 2 (CDS2, O95674); CDP-diacylglycerol--glycerol-3-phosphate 3-phosphatidyltransferase, mitochondrial (PGS1, Q32NB8); Phosphatidylglycerophosphatase and protein-tyrosine phosphatase 1 (PTPMT1, Q8WUK0); Cardiolipin synthase (CRLS1, Q9UJA2); Glycerol-3-phosphate acyltransferase

Genes in the diagram
GPAM

Metabolites
CDP-DG(a-17:0/i-22:0); Coenzyme A; Cytidine monophosphate; Cytidine triphosphate; Dihydroxyacetone phosphate; Glycerol 3-phosphate; Hydrogen Ion; Isohexadecanoyl-CoA; LysoPA(15:0/0:0); NAD; NADH; Pentadecanoyl-CoA; PG(16:0/16:0); Phosphate; Pyrophosphate; Water

Reactions among these elements
1. Dihydroxyacetone phosphate + NADH => Glycerol 3-phosphate + NAD; catalysed by Glycerol-3-phosphate dehydrogenase [NAD(+)], cytoplasmic (GPD1)
2. Pentadecanoyl-CoA + Glycerol 3-phosphate => Coenzyme A + LysoPA(15:0/0:0); catalysed by Glycerol-3-phosphate acyltransferase (GPAM), glycerol-3-phosphate acyltransferase

References
PMID 16678169, PMID 21173190, PMID 22409430, PMID 18238778, PMID 24549054, PMID 7772607, PMID 14702039, PMID 17974005